PROPANOATE METABOLISM in an organism or community that the file does not name
Subsystem of AUG15_reduced_model_CF_ZeLa_P2_Bio148 (LewisLabUCSD/iCHO3K), a genome-scale metabolic model of an organism or community that the file does not name. It holds 9 reactions and 17 genes.

reaction | equation | compartment | EC | gene rule | PMID
r0365: 3-hydroxypropionate dehydrogenase | NAD+ + 3-hydroxypropanoate → H+ + NADH + malonate semialdehyde | mitochondrion | 1.1.1.59 | - | -
MMSAD3m: methylmalonate-semialdehyde dehydrogenase (malonic semialdehyde), mitochondrial | CoA + NAD+ + malonate semialdehyde → acetyl-coa + NADH + co2 | mitochondrion | 1.2.1, 1.2.1.18, 1.2.1.27 | Aldh6a1 | -
2HBO: 2-Hydroxybutyrate:NAD+ oxidoreductase | NAD+ + 2 hydroxybutyrate c4h7o3 ⇌ H+ + NADH + 2-oxobutanoate | cytosol | 1.1.1.27 | Ldha or Ldhb or Uevld or Ldhd or LOC100770821 or LOC100751672 | -
AACOAT: Acetoacetyl-CoA:acetate CoA-transferase | atp c10h12n5o13p3 + CoA + acetoacetate → amp c10h12n5o7p + diphosphate + acetoacetyl-coa | cytosol | 6.2.1.16 | Aacs | -
ACCOAL: acetate-CoA ligase (ADP-forming) | atp c10h12n5o13p3 + CoA + propionate (n-c3:0) → phosphate + adp c10h12n5o10p2 + propanoyl-coa | cytosol | 6.2.1.13 | Acss2 | -
ACS2: acetyl-CoA synthase (propionate) | atp c10h12n5o13p3 + CoA + propionate (n-c3:0) → amp c10h12n5o7p + diphosphate + propanoyl-coa | cytosol | 6.2.1.17 | Aacs or Acss2 | -
ADCim: Acetoacetate decarboxylation (irreversible), mitochondrial | H+ + acetoacetate → co2 + Acetone | mitochondrion | 4.1.1.4 | - | -
r1154: EC:1.2.7.2 | CoA + NAD+ + 2-oxobutanoate ⇌ NADH + co2 + propanoyl-coa | mitochondrion | - | Bckdha and Bckdhb and Dld and LOC100759869 | -
PPCOAOm: Propanoyl-CoA:FAD 2,3-oxidoreductase, mitochondrial | FAD + propanoyl-coa → FADH2 + acryloyl-coa(4-) | mitochondrion | 1.3.8.7 | Acad8 or Acad9 or Acads or Acadsb | -

Genes: Ldha, Ldhb, Uevld, Ldhd, LOC100770821, LOC100751672, Aacs, Acss2, Aldh6a1, Acad8, Acad9, Acads, Acadsb, Bckdha, Bckdhb, Dld, LOC100759869